One subsystem of SRR9220767.asm1 (Gibbons-Lab/2021_microbiome_course_data), a genome-scale metabolic model of an organism or community that the file does not name: 3 reactions and 4 genes.
The model file names no subsystems; reactions are grouped by the subsystem or pathway that their identifiers have in BiGG, VMH, KEGG or MetaCyc, so a group may be only a fragment of its pathway.

- ATP + Glycine + 5-Phospho-beta-D-ribosylamine ⇌ ADP + N1-(5-Phospho-D-ribosyl)glycinamide + H+ + Phosphate in the cytosol. Phosphoribosylamine---glycine ligase (EC 6.3.4.13), encoded by k141_46_42.
- ATP + 2-(Formamido)-N1-(5-phospho-D-ribosyl)acetamidine → ADP + 5-amino-1-(5-phospho-D-ribosyl)imidazole + Phosphate + H+ in the cytosol. Phosphoribosylformylglycinamidine cyclo-ligase (EC 6.3.3.1), encoded by k141_46_39.
- 5-amino-1-(5-phospho-D-ribosyl)imidazole + ATP + CO2 + H2O → 5-amino-1-(5-phospho-D-ribosyl)imidazole-4-carboxylate + ADP + 2 H+ + Phosphate in the cytosol. Phosphoribosylaminoimidazole carboxylase  ATP dependent, encoded by k141_46_30 and k141_46_31.

Genes: k141_46_30, k141_46_31, k141_46_42, k141_46_39

Subsystem: Purine metabolism (De novo)